NT5032 (franciscozorrilla/melanie_screen_GEMs): Valine, leucine and isoleucine degradation
Organism: an organism or community that the file does not name
3 reactions and 2 genes.
The model file names no subsystems; reactions are grouped by the subsystem or pathway that their identifiers have in BiGG, VMH, KEGG or MetaCyc, so a group may be only a fragment of its pathway.

1. 2 Methylprop 2 enoyl CoA  2 Methylbut 2 enoyl CoA, EC 4.2.1.17
   H2O + Trans-2-Methylbut-2-enoyl-CoA <=> (S)-3-Hydroxy-2-methylbutyryl-CoA  (cytosol)
   Genes: NZ_CP075979_1_2483

2. 3 hydroxyacyl CoA dehydrogenase  2 Methylacetoacetyl CoA, EC 1.1.1.35
   NAD+ + (S)-3-Hydroxy-2-methylbutyryl-CoA <=> H+ + NADH + 2-Methyl-3-acetoacetyl-CoA  (cytosol)

3. 2-Methylacetyl-CoA thiolase, EC 2.3.1.9
   CoA + 2-Methyl-3-acetoacetyl-CoA => Acetyl-CoA + Propanoyl-CoA  (cytosol)
   Genes: NZ_CP075979_1_2381

Genes: NZ_CP075979_1_2483, NZ_CP075979_1_2381